Pathway: Metabolic pathways - Streptococcus sp. A12 (part 2 of 4)
KEGG pathway stra01100
Organism: Streptococcus sp. A12 (Prokaryotes > Bacteria > Bacilli > Streptococcus)
The steps and any description are KEGG's general ones. This genome's genes are matched to them by orthology.

Proline biosynthesis, glutamate => proline (module M00015, complete in this genome)
(1) L-Glutamate <=> L-Glutamyl 5-phosphate. ATP + L-Glutamate <=> ADP + L-Glutamyl 5-phosphate (R00239, EC 2.7.2.11). Catalysed by glutamate 5-kinase: ATM98_01845.
(2) L-Glutamyl 5-phosphate <=> L-Glutamate 5-semialdehyde. L-Glutamate 5-semialdehyde + Orthophosphate + NADP+ <=> L-Glutamyl 5-phosphate + NADPH + H+ (R03313, EC 1.2.1.41). Catalysed by glutamate-5-semialdehyde dehydrogenase: ATM98_01850.
(3) L-Glutamate 5-semialdehyde <=> (S)-1-Pyrroline-5-carboxylate. L-Glutamate 5-semialdehyde <=> (S)-1-Pyrroline-5-carboxylate + H2O (R03314). Non-enzymatic.
(4) (S)-1-Pyrroline-5-carboxylate <=> L-Proline. L-Proline + NADP+ <=> (S)-1-Pyrroline-5-carboxylate + NADPH + H+ (R01251, EC 1.5.1.2). Catalysed by pyrroline-5-carboxylate reductase: ATM98_01855.

Cysteine biosynthesis, serine => cysteine (module M00021, complete in this genome)
(1) L-Serine <=> O-Acetyl-L-serine. L-Serine + Acetyl-CoA <=> O-Acetyl-L-serine + CoA (R00586, EC 2.3.1.30). Catalysed by serine O-acetyltransferase: ATM98_05720.
(2) O-Acetyl-L-serine + Hydrogen sulfide <=> L-Cysteine. O-Acetyl-L-serine + Hydrogen sulfide <=> L-Cysteine + Acetate (R00897, EC 2.5.1.47). Catalysed by cysteine synthase: ATM98_00085.

Phosphate acetyltransferase-acetate kinase pathway, acetyl-CoA => acetate (module M00579, complete in this genome)
(1) Acetyl-CoA <=> Acetyl phosphate. Acetyl-CoA + Orthophosphate <=> CoA + Acetyl phosphate (R00230, EC 2.3.1.8). Catalysed by phosphate acetyltransferase: eutD (ATM98_02300).
(2) Acetyl phosphate <=> Acetate. ATP + Acetate <=> ADP + Acetyl phosphate (R00315, EC 2.7.2.1). Catalysed by acetate kinase: ATM98_07980.

Glycogen degradation, glycogen => glucose-6P (module M00855, complete in this genome)
(1) Starch <=> D-Glucose 1-phosphate. Starch + Orthophosphate <=> Amylose + D-Glucose 1-phosphate (R02111, EC 2.4.1.1). Catalysed by glycogen phosphorylase: ATM98_06635; 4-alpha-glucanotransferase: ATM98_06640; pullulanase: ATM98_03235, ATM98_06670.
(2) D-Glucose 1-phosphate <=> D-Glucose 6-phosphate (R08639, EC 5.4.2.2). Catalysed by phosphoglucomutase: ATM98_02315.

Tetrahydrofolate biosynthesis, GTP => THF (module M00126, partly present)
(1) GTP <=> Formamidopyrimidine nucleoside triphosphate. GTP + H2O <=> Formamidopyrimidine nucleoside triphosphate (R00428, EC 3.5.4.16). Catalysed by GTP cyclohydrolase IA: ATM98_08000.
(2) Formamidopyrimidine nucleoside triphosphate <=> 2,5-Diaminopyrimidine nucleoside triphosphate. Formamidopyrimidine nucleoside triphosphate + H2O <=> 2,5-Diaminopyrimidine nucleoside triphosphate + Formate (R05046, EC 3.5.4.16). Catalysed by GTP cyclohydrolase IA: ATM98_08000.
(3) 2,5-Diaminopyrimidine nucleoside triphosphate <=> 2,5-Diamino-6-(5'-triphosphoryl-3',4'-trihydroxy-2'-oxopentyl)-amino-4-oxopyrimidine (R05048, EC 3.5.4.16). Catalysed by GTP cyclohydrolase IA: ATM98_08000.
(4) 2,5-Diamino-6-(5'-triphosphoryl-3',4'-trihydroxy-2'-oxopentyl)-amino-4-oxopyrimidine <=> 7,8-Dihydroneopterin 3'-triphosphate. 7,8-Dihydroneopterin 3'-triphosphate + H2O <=> 2,5-Diamino-6-(5'-triphosphoryl-3',4'-trihydroxy-2'-oxopentyl)-amino-4-oxopyrimidine (R04639, EC 3.5.4.16). Catalysed by GTP cyclohydrolase IA: ATM98_08000.
(5) 7,8-Dihydroneopterin 3'-triphosphate <=> Dihydroneopterin phosphate. Reaction R04638. No gene is listed for this step.
(6) Dihydroneopterin phosphate <=> 7,8-Dihydroneopterin. Reaction R04621. No gene is listed for this step.
(7) 7,8-Dihydroneopterin <=> 6-(Hydroxymethyl)-7,8-dihydropterin. 7,8-Dihydroneopterin <=> Glycolaldehyde + 6-(Hydroxymethyl)-7,8-dihydropterin (R03504, EC 4.1.2.25). Catalysed by dihydroneopterin aldolase / 2-amino-4-hydroxy-6-hydroxymethyldihydropteridine diphosphokinase: ATM98_08005.
(8) 6-(Hydroxymethyl)-7,8-dihydropterin <=> 6-Hydroxymethyl-7,8-dihydropterin diphosphate. ATP + 6-(Hydroxymethyl)-7,8-dihydropterin <=> AMP + 6-Hydroxymethyl-7,8-dihydropterin diphosphate (R03503, EC 2.7.6.3). Catalysed by dihydroneopterin aldolase / 2-amino-4-hydroxy-6-hydroxymethyldihydropteridine diphosphokinase: ATM98_08005.
(9) From the product of step 7: 6-(Hydroxymethyl)-7,8-dihydropterin <=> Dihydropteroate. 6-(Hydroxymethyl)-7,8-dihydropterin + 4-Aminobenzoate <=> Dihydropteroate + H2O (R03066, EC 2.5.1.15). Catalysed by dihydropteroate synthase: ATM98_07990.
(10) From the product of step 8: 6-Hydroxymethyl-7,8-dihydropterin diphosphate <=> Dihydropteroate. 6-Hydroxymethyl-7,8-dihydropterin diphosphate + 4-Aminobenzoate <=> Diphosphate + Dihydropteroate (R03067, EC 2.5.1.15). Catalysed by dihydropteroate synthase: ATM98_07990.
(11) Dihydropteroate <=> Dihydrofolate. ATP + Dihydropteroate + L-Glutamate <=> ADP + Orthophosphate + Dihydrofolate (R02237, EC 6.3.2.12, 6.3.2.17). Catalysed by dihydrofolate synthase / folylpolyglutamate synthase: ATM98_06525, ATM98_07995.
(12) Dihydrofolate <=> Tetrahydrofolate. Tetrahydrofolate + NAD+ <=> Dihydrofolate + NADH + H+ (R00936, EC 1.5.1.3). Catalysed by dihydrofolate reductase: ATM98_02710. Alternatively: Tetrahydrofolate + NADP+ <=> Dihydrofolate + NADPH + H+ (R00939, EC 1.5.1.3). Catalysed by dihydrofolate reductase: ATM98_02710.

Pentose phosphate pathway (Pentose phosphate cycle) (module M00004, partly present)
(1) beta-D-Glucose 6-phosphate <=> D-Glucono-1,5-lactone 6-phosphate. Reaction R02736 (ATM98_04075), as in step 1 of module M00006. Alternatively: Reaction R10907 (ATM98_04075), as in step 1 of module M00006.
(2) D-Glucono-1,5-lactone 6-phosphate <=> 6-Phospho-D-gluconate. Reaction R02035 (ATM98_03820), as in step 2 of module M00006.
(3) 6-Phospho-D-gluconate <=> D-Ribulose 5-phosphate. Reaction R01528 (ATM98_04780), as in step 3 of module M00006. Alternatively: Reaction R10221 (ATM98_04780), as in step 3 of module M00006.
(4) D-Ribulose 5-phosphate <=> D-Xylulose 5-phosphate (R01529, EC 5.1.3.1). Catalysed by ribulose-phosphate 3-epimerase: ATM98_06065.
(5) From the product of step 3: D-Ribulose 5-phosphate <=> D-Ribose 5-phosphate. D-Ribose 5-phosphate <=> D-Ribulose 5-phosphate (R01056, EC 5.3.1.6). Catalysed by ribose 5-phosphate isomerase A: ATM98_02020.
(6) D-Ribose 5-phosphate + D-Xylulose 5-phosphate <=> Sedoheptulose 7-phosphate + D-Glyceraldehyde 3-phosphate. Reaction R01641. No gene is listed for this step.
(7) Sedoheptulose 7-phosphate + D-Glyceraldehyde 3-phosphate <=> D-Erythrose 4-phosphate + D-Fructose 6-phosphate (R08575, EC 2.2.1.2). Catalysed by transaldolase: ATM98_08260.
(8) D-Erythrose 4-phosphate + D-Xylulose 5-phosphate <=> D-Fructose 6-phosphate + D-Glyceraldehyde 3-phosphate. Reaction R01067. No gene is listed for this step.
(9) D-Fructose 6-phosphate <=> alpha-D-Glucose 6-phosphate. Reaction R13199 (pgi), as in step 2 of module M00001.
(10) alpha-D-Glucose 6-phosphate <=> beta-D-Glucose 6-phosphate (R02739, EC 5.3.1.9). Catalysed by glucose-6-phosphate isomerase: pgi.

Lysine biosynthesis, acetyl-DAP pathway, aspartate => lysine (module M00525, partly present)
(1) L-Aspartate <=> 4-Phospho-L-aspartate. Reaction R00480 (ATM98_08775), as in step 1 of module M00017.
(2) 4-Phospho-L-aspartate <=> L-Aspartate 4-semialdehyde. Reaction R02291 (ATM98_02355), as in step 2 of module M00017.
(3) L-Aspartate 4-semialdehyde <=> (2S,4S)-4-Hydroxy-2,3,4,5-tetrahydrodipicolinate. L-Aspartate 4-semialdehyde + Pyruvate <=> (2S,4S)-4-Hydroxy-2,3,4,5-tetrahydrodipicolinate + H2O (R10147, EC 4.3.3.7). Catalysed by 4-hydroxy-tetrahydrodipicolinate synthase: ATM98_02360.
(4) (2S,4S)-4-Hydroxy-2,3,4,5-tetrahydrodipicolinate <=> 2,3,4,5-Tetrahydrodipicolinate. 2,3,4,5-Tetrahydrodipicolinate + NAD+ + H2O <=> (2S,4S)-4-Hydroxy-2,3,4,5-tetrahydrodipicolinate + NADH + H+ (R04198, EC 1.17.1.8). Catalysed by 4-hydroxy-tetrahydrodipicolinate reductase: ATM98_02745. Alternatively: 2,3,4,5-Tetrahydrodipicolinate + NADP+ + H2O <=> (2S,4S)-4-Hydroxy-2,3,4,5-tetrahydrodipicolinate + NADPH + H+ (R04199, EC 1.17.1.8). Catalysed by 4-hydroxy-tetrahydrodipicolinate reductase: ATM98_02745.
(5) 2,3,4,5-Tetrahydrodipicolinate <=> N-Acetyl-L-2-amino-6-oxopimelate. Reaction R04364. No gene is listed for this step.
(6) N-Acetyl-L-2-amino-6-oxopimelate <=> N6-Acetyl-LL-2,6-diaminoheptanedioate. N6-Acetyl-LL-2,6-diaminoheptanedioate + 2-Oxoglutarate <=> N-Acetyl-L-2-amino-6-oxopimelate + L-Glutamate (R04467, EC 2.6.1.-). Catalysed by aminotransferase: ATM98_07140.
(7) N6-Acetyl-LL-2,6-diaminoheptanedioate <=> LL-2,6-Diaminoheptanedioate. N6-Acetyl-LL-2,6-diaminoheptanedioate + H2O <=> Acetate + LL-2,6-Diaminoheptanedioate (R02733, EC 3.5.1.47). Catalysed by N-acetyldiaminopimelate deacetylase: ATM98_06265.
(8) LL-2,6-Diaminoheptanedioate <=> meso-2,6-Diaminoheptanedioate. Reaction R02735. No gene is listed for this step.
(9) meso-2,6-Diaminoheptanedioate <=> L-Lysine. meso-2,6-Diaminoheptanedioate <=> L-Lysine + CO2 (R00451, EC 4.1.1.20). Catalysed by diaminopimelate decarboxylase: ATM98_04670.

Lysine biosynthesis, succinyl-DAP pathway, aspartate => lysine (module M00016, partly present)
(1) L-Aspartate <=> 4-Phospho-L-aspartate. Reaction R00480 (ATM98_08775), as in step 1 of module M00017.
(2) 4-Phospho-L-aspartate <=> L-Aspartate 4-semialdehyde. Reaction R02291 (ATM98_02355), as in step 2 of module M00017.
(3) L-Aspartate 4-semialdehyde <=> (2S,4S)-4-Hydroxy-2,3,4,5-tetrahydrodipicolinate. Reaction R10147 (ATM98_02360), as in step 3 of module M00525.
(4) (2S,4S)-4-Hydroxy-2,3,4,5-tetrahydrodipicolinate <=> 2,3,4,5-Tetrahydrodipicolinate. Reaction R04198 (ATM98_02745), as in step 4 of module M00525. Alternatively: Reaction R04199 (ATM98_02745), as in step 4 of module M00525.
(5) 2,3,4,5-Tetrahydrodipicolinate <=> N-Succinyl-2-L-amino-6-oxoheptanedioate. Succinyl-CoA + 2,3,4,5-Tetrahydrodipicolinate + H2O <=> CoA + N-Succinyl-2-L-amino-6-oxoheptanedioate (R04365, EC 2.3.1.117). Catalysed by 2,3,4,5-tetrahydropyridine-2,6-dicarboxylate N-succinyltransferase: ATM98_06270.
(6) N-Succinyl-2-L-amino-6-oxoheptanedioate <=> N-Succinyl-LL-2,6-diaminoheptanedioate. Reaction R04475. No gene is listed for this step.
(7) N-Succinyl-LL-2,6-diaminoheptanedioate <=> LL-2,6-Diaminoheptanedioate. N-Succinyl-LL-2,6-diaminoheptanedioate + H2O <=> Succinate + LL-2,6-Diaminoheptanedioate (R02734, EC 3.5.1.18). Catalysed by succinyl-diaminopimelate desuccinylase: ATM98_04900.
(8) LL-2,6-Diaminoheptanedioate <=> meso-2,6-Diaminoheptanedioate. Reaction R02735. No gene is listed for this step.
(9) meso-2,6-Diaminoheptanedioate <=> L-Lysine. Reaction R00451 (ATM98_04670), as in step 9 of module M00525.

De novo pyrimidine biosynthesis, glutamine (+ PRPP) => UMP (module M00051, partly present)
(1) L-Glutamine <=> Carbamoyl phosphate. 2 ATP + L-Glutamine + HCO3- + H2O <=> 2 ADP + Orthophosphate + L-Glutamate + Carbamoyl phosphate (R00575, EC 6.3.5.5). Catalysed by carbamoyl-phosphate synthase large subunit: ATM98_02855; carbamoyl-phosphate synthase small subunit: ATM98_02860.
(2) Carbamoyl phosphate <=> N-Carbamoyl-L-aspartate. Carbamoyl phosphate + L-Aspartate <=> Orthophosphate + N-Carbamoyl-L-aspartate (R01397, EC 2.1.3.2). Catalysed by aspartate carbamoyltransferase catalytic subunit: ATM98_02865.
(3) N-Carbamoyl-L-aspartate <=> (S)-Dihydroorotate. (S)-Dihydroorotate + H2O <=> N-Carbamoyl-L-aspartate (R01993, EC 3.5.2.3). Catalysed by dihydroorotase: ATM98_02110.
(4) (S)-Dihydroorotate <=> Orotate. (S)-Dihydroorotate + Fumarate <=> Orotate + Succinate (R01867, EC 1.3.98.1). Catalysed by dihydroorotate dehydrogenase (fumarate): ATM98_05310. Alternatively: (S)-Dihydroorotate + NAD+ <=> Orotate + H+ + NADH (R01869, EC 1.3.1.14). Catalysed by dihydroorotate dehydrogenase electron transfer subunit: ATM98_02070; dihydroorotate dehydrogenase (NAD+) catalytic subunit: ATM98_02075.
(5) Orotate + 5-Phospho-alpha-D-ribose 1-diphosphate <=> Orotidine 5'-phosphate. Orotidine 5'-phosphate + Diphosphate <=> Orotate + 5-Phospho-alpha-D-ribose 1-diphosphate (R01870, EC 2.4.2.10). Catalysed by orotate phosphoribosyltransferase: ATM98_02085.
(6) Orotidine 5'-phosphate <=> UMP. Orotidine 5'-phosphate <=> UMP + CO2 (R00965, EC 4.1.1.23). Catalysed by orotidine-5'-phosphate decarboxylase: ATM98_02080.

Shikimate pathway, phosphoenolpyruvate + erythrose-4P => chorismate (module M00022, partly present)
(1) Phosphoenolpyruvate + D-Erythrose 4-phosphate <=> 2-Dehydro-3-deoxy-D-arabino-heptonate 7-phosphate. Phosphoenolpyruvate + D-Erythrose 4-phosphate + H2O <=> 2-Dehydro-3-deoxy-D-arabino-heptonate 7-phosphate + Orthophosphate (R01826, EC 2.5.1.54). Catalysed by 3-deoxy-7-phosphoheptulonate synthase: ATM98_05060.
(2) 2-Dehydro-3-deoxy-D-arabino-heptonate 7-phosphate <=> 3-Dehydroquinate. 2-Dehydro-3-deoxy-D-arabino-heptonate 7-phosphate <=> 3-Dehydroquinate + Orthophosphate (R03083, EC 4.2.3.4). Catalysed by 3-dehydroquinate synthase: ATM98_03210.
(3) 3-Dehydroquinate <=> 3-Dehydroshikimate. 3-Dehydroquinate <=> 3-Dehydroshikimate + H2O (R03084, EC 4.2.1.10). Catalysed by 3-dehydroquinate dehydratase I: aroD (ATM98_03220).
(4) 3-Dehydroshikimate <=> Shikimate. Reaction R02413. No gene is listed for this step.
(5) Shikimate <=> Shikimate 3-phosphate. ATP + Shikimate <=> ADP + Shikimate 3-phosphate (R02412, EC 2.7.1.71). Catalysed by shikimate kinase: ATM98_03185.
(6) Shikimate 3-phosphate <=> 5-O-(1-Carboxyvinyl)-3-phosphoshikimate. Phosphoenolpyruvate + Shikimate 3-phosphate <=> Orthophosphate + 5-O-(1-Carboxyvinyl)-3-phosphoshikimate (R03460, EC 2.5.1.19). Catalysed by 3-phosphoshikimate 1-carboxyvinyltransferase: ATM98_03190.
(7) 5-O-(1-Carboxyvinyl)-3-phosphoshikimate <=> Chorismate. 5-O-(1-Carboxyvinyl)-3-phosphoshikimate <=> Chorismate + Orthophosphate (R01714, EC 4.2.3.5). Catalysed by chorismate synthase: ATM98_03205.

Pimeloyl-ACP biosynthesis, BioC-BioH pathway, malonyl-ACP => pimeloyl-ACP (module M00572, partly present)
(1) Malonyl-[acyl-carrier protein] <=> Malonyl-[acp] methyl ester. Reaction R09543. No gene is listed for this step.
(2) Malonyl-[acp] methyl ester <=> 3-Ketoglutaryl-[acp] methyl ester. Malonyl-[acp] methyl ester + Malonyl-[acyl-carrier protein] <=> 3-Ketoglutaryl-[acp] methyl ester + CO2 + Acyl-carrier protein (R10115, EC 2.3.1.179). Catalysed by 3-oxoacyl-[acyl-carrier-protein] synthase II: ATM98_08815.
(3) 3-Ketoglutaryl-[acp] methyl ester <=> 3-Hydroxyglutaryl-[acp] methyl ester. 3-Ketoglutaryl-[acp] methyl ester + NADPH + H+ <=> 3-Hydroxyglutaryl-[acp] methyl ester + NADP+ (R10116, EC 1.1.1.100). Catalysed by 3-oxoacyl-[acyl-carrier protein] reductase: fabG, ATM98_08810.
(4) 3-Hydroxyglutaryl-[acp] methyl ester <=> Enoylglutaryl-[acp] methyl ester. 3-Hydroxyglutaryl-[acp] methyl ester <=> Enoylglutaryl-[acp] methyl ester + H2O (R10117, EC 4.2.1.59). Catalysed by 3-hydroxyacyl-[acyl-carrier-protein] dehydratase: ATM98_08825.
(5) Enoylglutaryl-[acp] methyl ester <=> Glutaryl-[acp] methyl ester. Reaction R10118. No gene is listed for this step.
(6) Glutaryl-[acp] methyl ester <=> 3-Ketopimeloyl-[acp] methyl ester. Glutaryl-[acp] methyl ester + Malonyl-[acyl-carrier protein] <=> 3-Ketopimeloyl-[acp] methyl ester + CO2 + Acyl-carrier protein (R10119, EC 2.3.1.179). Catalysed by 3-oxoacyl-[acyl-carrier-protein] synthase II: ATM98_08815.
(7) 3-Ketopimeloyl-[acp] methyl ester <=> 3-Hydroxypimeloyl-[acp] methyl ester. 3-Ketopimeloyl-[acp] methyl ester + NADPH + H+ <=> 3-Hydroxypimeloyl-[acp] methyl ester + NADP+ (R10120, EC 1.1.1.100). Catalysed by 3-oxoacyl-[acyl-carrier protein] reductase: fabG, ATM98_08810.
(8) 3-Hydroxypimeloyl-[acp] methyl ester <=> Enoylpimeloyl-[acp] methyl ester. 3-Hydroxypimeloyl-[acp] methyl ester <=> Enoylpimeloyl-[acp] methyl ester + H2O (R10121, EC 4.2.1.59). Catalysed by 3-hydroxyacyl-[acyl-carrier-protein] dehydratase: ATM98_08825.
(9) Enoylpimeloyl-[acp] methyl ester <=> Pimeloyl-[acyl-carrier protein] methyl ester. Reaction R10122. No gene is listed for this step.
(10) Pimeloyl-[acyl-carrier protein] methyl ester <=> Pimeloyl-[acyl-carrier protein]. Reaction R09725. No gene is listed for this step.

C5 isoprenoid biosynthesis, mevalonate pathway (module M00095, partly present)
(1) Acetyl-CoA <=> Acetoacetyl-CoA. Reaction R00238. No gene is listed for this step.
(2) Acetoacetyl-CoA + Acetyl-CoA <=> (S)-3-Hydroxy-3-methylglutaryl-CoA. (S)-3-Hydroxy-3-methylglutaryl-CoA + CoA <=> Acetyl-CoA + H2O + Acetoacetyl-CoA (R01978, EC 2.3.3.10). Catalysed by hydroxymethylglutaryl-CoA synthase: ATM98_05870.
(3) (S)-3-Hydroxy-3-methylglutaryl-CoA <=> (R)-Mevalonate. Reaction R02082. No gene is listed for this step.
(4) (R)-Mevalonate <=> (R)-5-Phosphomevalonate. ATP + (R)-Mevalonate <=> ADP + (R)-5-Phosphomevalonate (R02245, EC 2.7.1.36). Catalysed by mevalonate kinase: ATM98_05895.
(5) (R)-5-Phosphomevalonate <=> (R)-5-Diphosphomevalonate. ATP + (R)-5-Phosphomevalonate <=> ADP + (R)-5-Diphosphomevalonate (R03245, EC 2.7.4.2). Catalysed by phosphomevalonate kinase: ATM98_05885.
(6) (R)-5-Diphosphomevalonate <=> Isopentenyl diphosphate. ATP + (R)-5-Diphosphomevalonate <=> ADP + Orthophosphate + Isopentenyl diphosphate + CO2 (R01121, EC 4.1.1.33). Catalysed by diphosphomevalonate decarboxylase: ATM98_05890.
(7) Isopentenyl diphosphate <=> Dimethylallyl diphosphate (R01123, EC 5.3.3.2). Catalysed by isopentenyl-diphosphate Delta-isomerase: ATM98_05880.

Guanine ribonucleotide biosynthesis, IMP => GDP,GTP (module M00050, partly present)
(1) IMP <=> Xanthosine 5'-phosphate. IMP + NAD+ + H2O <=> Xanthosine 5'-phosphate + NADH + H+ (R01130, EC 1.1.1.205). Catalysed by IMP dehydrogenase: ATM98_06870.
(2) Xanthosine 5'-phosphate <=> GMP. ATP + Xanthosine 5'-phosphate + Ammonia <=> AMP + Diphosphate + GMP (R01230, EC 6.3.5.2). Catalysed by GMP synthase (glutamine-hydrolysing): ATM98_02500. Alternatively: ATP + Xanthosine 5'-phosphate + L-Glutamine + H2O <=> AMP + Diphosphate + GMP + L-Glutamate (R01231, EC 6.3.5.2). Catalysed by GMP synthase (glutamine-hydrolysing): ATM98_02500.
(3) GMP <=> GDP. ATP + GMP <=> ADP + GDP (R00332, EC 2.7.4.8). Catalysed by guanylate kinase: ATM98_00025.
(4) GDP <=> GTP. Reaction R00330. No gene is listed for this step.

Deoxyribonucleotide biosynthesis, ADP/GDP/CDP/UDP => dATP/dGTP/dCTP/dUTP (module M00053, partly present)
(1) ADP <=> dADP. dADP + Thioredoxin disulfide + H2O <=> Thioredoxin + ADP (R02017, EC 1.17.4.1). Catalysed by ribonucleoside-diphosphate reductase alpha chain: ATM98_01090; ribonucleoside-diphosphate reductase beta chain: ATM98_01085.
(2) dADP <=> dATP. Reaction R01137. No gene is listed for this step.
(3) New starting compound: GDP <=> dGDP. dGDP + Thioredoxin disulfide + H2O <=> GDP + Thioredoxin (R02019, EC 1.17.4.1). Catalysed by ribonucleoside-diphosphate reductase alpha chain: ATM98_01090; ribonucleoside-diphosphate reductase beta chain: ATM98_01085.
(4) dGDP <=> dGTP. Reaction R01857. No gene is listed for this step.
(5) New starting compound: CDP <=> dCDP. dCDP + Thioredoxin disulfide + H2O <=> Thioredoxin + CDP (R02024, EC 1.17.4.1). Catalysed by ribonucleoside-diphosphate reductase alpha chain: ATM98_01090; ribonucleoside-diphosphate reductase beta chain: ATM98_01085.
(6) dCDP <=> dCTP. Reaction R02326. No gene is listed for this step.
(7) New starting compound: UDP <=> dUDP. dUDP + Thioredoxin disulfide + H2O <=> Thioredoxin + UDP (R02018, EC 1.17.4.1). Catalysed by ribonucleoside-diphosphate reductase alpha chain: ATM98_01090; ribonucleoside-diphosphate reductase beta chain: ATM98_01085.
(8) dUDP <=> dUTP. Reaction R02331. No gene is listed for this step.

Pyrimidine deoxyribonucleotide biosynthesis, UDP => dTTP (module M00938, partly present)
(1) UDP <=> dUDP. Reaction R02018 (ATM98_01090, ATM98_01085), as in step 7 of module M00053.
(2) dUDP <=> dUTP. Reaction R02331. No gene is listed for this step.
(3) dUTP <=> dUMP. dUTP + H2O <=> dUMP + Diphosphate (R02100, EC 3.6.1.23). Catalysed by dUTP diphosphatase: ATM98_06230.
(4) dUMP <=> dTMP. dUMP + 5,10-Methylenetetrahydrofolate <=> Dihydrofolate + dTMP (R02101, EC 2.1.1.45). Catalysed by thymidylate synthase: ATM98_02720.
(5) dTMP <=> dTDP. ATP + dTMP <=> ADP + dTDP (R02094, EC 2.7.4.9). Catalysed by dTMP kinase: ATM98_04425.
(6) dTDP <=> dTTP. Reaction R02093. No gene is listed for this step.

Adenine ribonucleotide biosynthesis, IMP => ADP,ATP (module M00049, partly present)
(1) IMP <=> N6-(1,2-Dicarboxyethyl)-AMP. GTP + IMP + L-Aspartate <=> GDP + Orthophosphate + N6-(1,2-Dicarboxyethyl)-AMP (R01135, EC 6.3.4.4). Catalysed by adenylosuccinate synthase: ATM98_06310.
(2) N6-(1,2-Dicarboxyethyl)-AMP <=> AMP. N6-(1,2-Dicarboxyethyl)-AMP <=> Fumarate + AMP (R01083, EC 4.3.2.2). Catalysed by adenylosuccinate lyase: ATM98_07220.
(3) AMP <=> ADP. ATP + AMP <=> 2 ADP (R00127, EC 2.7.4.3). Catalysed by adenylate kinase: ATM98_07670.
(4) ADP <=> ATP. Reaction R00331. No gene is listed for this step.

Isoleucine biosynthesis, pyruvate => 2-oxobutanoate (module M00535, partly present)
(1) Pyruvate <=> (R)-2-Methylmalate. Reaction R07399. No gene is listed for this step.
(2) (R)-2-Methylmalate <=> 2-Methylmaleate. (R)-2-Methylmalate <=> 2-Methylmaleate + H2O (R03896, EC 4.2.1.35). Catalysed by 3-isopropylmalate/(R)-2-methylmalate dehydratase large subunit: ATM98_02140; 3-isopropylmalate/(R)-2-methylmalate dehydratase small subunit: ATM98_02145.
(3) 2-Methylmaleate <=> D-erythro-3-Methylmalate. 2-Methylmaleate + H2O <=> D-erythro-3-Methylmalate (R03898, EC 4.2.1.35). Catalysed by 3-isopropylmalate/(R)-2-methylmalate dehydratase large subunit: ATM98_02140; 3-isopropylmalate/(R)-2-methylmalate dehydratase small subunit: ATM98_02145.
(4) D-erythro-3-Methylmalate <=> 2-Oxobutanoate. 2-Oxobutanoate + CO2 + NADH + H+ <=> D-erythro-3-Methylmalate + NAD+ (R00994, EC 1.1.1.85). Catalysed by 3-isopropylmalate dehydrogenase: ATM98_02130.

Cysteine biosynthesis, methionine => cysteine (module M00609, partly present)
(1) L-Methionine <=> S-Adenosyl-L-methionine. Orthophosphate + Diphosphate + S-Adenosyl-L-methionine <=> ATP + L-Methionine + H2O (R00177, EC 2.5.1.6). Catalysed by S-adenosylmethionine synthetase: ATM98_03310.
(2) S-Adenosyl-L-methionine <=> S-Adenosyl-L-homocysteine. Reaction R10404. No gene is listed for this step.
(3) S-Adenosyl-L-homocysteine <=> S-Ribosyl-L-homocysteine. S-Adenosyl-L-homocysteine + H2O <=> S-Ribosyl-L-homocysteine + Adenine (R00194, EC 3.2.2.9). Catalysed by adenosylhomocysteine nucleosidase: ATM98_00785.
(4) S-Ribosyl-L-homocysteine <=> L-Homocysteine. S-Ribosyl-L-homocysteine <=> (S)-4,5-Dihydroxypentane-2,3-dione + L-Homocysteine (R01291, EC 4.4.1.21). Catalysed by S-ribosylhomocysteine lyase: ATM98_00015.
(5) L-Homocysteine <=> L-Cystathionine. Reaction R10305. No gene is listed for this step.
(6) L-Cystathionine <=> L-Cysteine. Reaction R01001. No gene is listed for this step.

Ornithine-ammonia cycle (module M00978, partly present)
(1) Ammonia <=> L-Glutamine. ATP + L-Glutamate + Ammonia <=> ADP + Orthophosphate + L-Glutamine (R00253, EC 6.3.1.2). Catalysed by glutamine synthetase: ATM98_05995.
(2) L-Glutamine <=> Carbamoyl phosphate. Reaction R00575 (ATM98_02855, ATM98_02860), as in step 1 of module M00051.
(3) Carbamoyl phosphate <=> L-Citrulline. Carbamoyl phosphate + L-Ornithine <=> Orthophosphate + L-Citrulline (R01398, EC 2.1.3.3). Catalysed by ornithine carbamoyltransferase: ATM98_00990.
(4) L-Citrulline <=> N-(L-Arginino)succinate. Reaction R01954. No gene is listed for this step.
(5) N-(L-Arginino)succinate <=> L-Arginine. Reaction R01086. No gene is listed for this step.
(6) L-Arginine <=> CO2 + Ammonia. Reaction R13308. No gene is listed for this step.

Phenylalanine biosynthesis, chorismate => phenylpyruvate => phenylalanine (module M00024, partly present)
(1) Chorismate <=> Prephenate (R01715, EC 5.4.99.5). Catalysed by chorismate mutase: ATM98_01970.
(2) Prephenate <=> Phenylpyruvate. Prephenate <=> Phenylpyruvate + H2O + CO2 (R01373, EC 4.2.1.51). Catalysed by prephenate dehydratase: ATM98_03180.
(3) Phenylpyruvate <=> L-Phenylalanine. Reaction R00694. No gene is listed for this step.

Further reactions
- 3-Oxopropanoate <=> 3-Hydroxypropanoate. 3-Hydroxypropanoate + NADP+ <=> 3-Oxopropanoate + NADPH + H+ (R09289, EC 1.1.1.-). Catalysed by 3-hydroxy acid dehydrogenase / malonic semialdehyde reductase: ATM98_04825.
- Catechol <=> 2-Hydroxymuconate semialdehyde. Catechol + Oxygen <=> 2-Hydroxymuconate semialdehyde (R00816, EC 1.13.11.2). Catalysed by catechol 2,3-dioxygenase: ATM98_03690.
- 2-Hydroxymuconate <=> gamma-Oxalocrotonate (R03966, EC 5.3.2.6). Catalysed by 4-oxalocrotonate tautomerase: ATM98_02560.
- Acetaldehyde <=> Acetyl-CoA. Acetaldehyde + CoA + NAD+ <=> Acetyl-CoA + NADH + H+ (R00228, EC 1.2.1.10). Catalysed by acetaldehyde dehydrogenase / alcohol dehydrogenase: ATM98_07295.
- 4-Methylcatechol <=> 2-Hydroxy-5-methyl-cis,cis-muconic semialdehyde. 4-Methylcatechol + Oxygen <=> 2-Hydroxy-5-methyl-cis,cis-muconic semialdehyde (R05295, EC 1.13.11.2). Catalysed by catechol 2,3-dioxygenase: ATM98_03690.
- 2-Hydroxy-5-methyl-cis,cis-muconate <=> 2-Oxo-5-methyl-cis-muconate (R05389, EC 5.3.2.6). Catalysed by 4-oxalocrotonate tautomerase: ATM98_02560.
- Phosphoenolpyruvate <=> Oxaloacetate. Orthophosphate + Oxaloacetate <=> H2O + Phosphoenolpyruvate + CO2 (R00345, EC 4.1.1.31). Catalysed by phosphoenolpyruvate carboxylase: ATM98_03950.
- 2-Oxoglutarate <=> L-Glutamate. L-Glutamate + NADP+ + H2O <=> 2-Oxoglutarate + Ammonia + NADPH + H+ (R00248, EC 1.4.1.4). Catalysed by glutamate dehydrogenase (NADP+): ATM98_05315.
- D-Erythrose 4-phosphate + Glycerone phosphate <=> Sedoheptulose 1,7-bisphosphate. Sedoheptulose 1,7-bisphosphate <=> Glycerone phosphate + D-Erythrose 4-phosphate (R01829, EC 4.1.2.13). Catalysed by fructose-bisphosphate aldolase, class II: ATM98_08420.
- 5'-Methylthioadenosine <=> 5-Methylthio-D-ribose. 5'-Methylthioadenosine + H2O <=> Adenine + 5-Methylthio-D-ribose (R01401, EC 3.2.2.9). Catalysed by adenosylhomocysteine nucleosidase: ATM98_00785.
- D-Glycerate <=> 2-Phospho-D-glycerate. D-Glycerate + ATP <=> 2-Phospho-D-glycerate + ADP (R08572, EC 2.7.1.165). Catalysed by glycerate 2-kinase: ATM98_03840.
- L-Glutamate <=> L-Glutamyl-tRNA(Glu). tRNA(Glu) + L-Glutamate + ATP <=> L-Glutamyl-tRNA(Glu) + Diphosphate + AMP (R05578, EC 6.1.1.24). Catalysed by nondiscriminating glutamyl-tRNA synthetase: ATM98_06140.
- Protoporphyrin <=> Heme. Protoporphyrin + Fe2+ <=> Heme + 2 H+ (R00310, EC 4.98.1.1). Catalysed by protoporphyrin/coproporphyrin ferrochelatase: ATM98_01650.
- 2-Phosphoglycolate <=> Glycolate. 2-Phosphoglycolate + H2O <=> Glycolate + Orthophosphate (R01334, EC 3.1.3.18). Catalysed by phosphoglycolate phosphatase: ATM98_06820.
- Glycine <=> Ammonia. Glycine + Tetrahydrofolate + NAD+ <=> 5,10-Methylenetetrahydrofolate + Ammonia + CO2 + NADH + H+ (R01221, EC 1.4.1.27). Catalysed by dihydrolipoyl dehydrogenase: ATM98_02440.
- Uridine <=> alpha-D-Ribose 1-phosphate. Uridine + Orthophosphate <=> Uracil + alpha-D-Ribose 1-phosphate (R01876, EC 2.4.2.2). Catalysed by pyrimidine-nucleoside phosphorylase: deoA (ATM98_03565).
- Guanosine <=> alpha-D-Ribose 1-phosphate. Guanosine + Orthophosphate <=> Guanine + alpha-D-Ribose 1-phosphate (R02147, EC 2.4.2.1). Catalysed by purine-nucleoside phosphorylase: ATM98_02035; purine-nucleoside phosphorylase: ATM98_02045.
- 5-Amino-6-(5'-phospho-D-ribitylamino)uracil <=> 5-Amino-6-(1-D-ribitylamino)uracil. 5-Amino-6-(5'-phospho-D-ribitylamino)uracil + H2O <=> 5-Amino-6-(1-D-ribitylamino)uracil + Orthophosphate (R07280, EC 3.1.3.104). Catalysed by 5-amino-6-(5-phospho-D-ribitylamino)uracil phosphatase: ATM98_08875.
- Riboflavin <=> FMN. ATP + Riboflavin <=> ADP + FMN (R00549, EC 2.7.1.26). Catalysed by riboflavin kinase / FMN adenylyltransferase: ATM98_01420.
- FMN <=> FAD. ATP + FMN <=> Diphosphate + FAD (R00161, EC 2.7.7.2). Catalysed by riboflavin kinase / FMN adenylyltransferase: ATM98_01420.
- Adenylyl-[sulfur-carrier protein] <=> Thiocarboxy-[sulfur-carrier protein]. [Enzyme]-S-sulfanylcysteine + Adenylyl-[sulfur-carrier protein] + Reduced acceptor <=> AMP + Thiocarboxy-[sulfur-carrier protein] + [Enzyme]-cysteine + Acceptor (R07461, EC 2.8.1.4). Catalysed by tRNA uracil 4-sulfurtransferase: ATM98_01810.
- Coproporphyrin III <=> Fe-coproporphyrin III. Fe-coproporphyrin III + 2 H+ <=> Coproporphyrin III + Fe2+ (R11329, EC 4.99.1.9). Catalysed by protoporphyrin/coproporphyrin ferrochelatase: ATM98_01650.
- Nicotinate D-ribonucleotide <=> Deamino-NAD+. ATP + Nicotinate D-ribonucleotide <=> Diphosphate + Deamino-NAD+ (R03005, EC 2.7.7.1, 2.7.7.18). Catalysed by nicotinate-nucleotide adenylyltransferase: nadD (ATM98_04960); HTH-type transcriptional regulator, transcriptional repressor of NAD biosynthesis genes: ATM98_06335.
- Deamino-NAD+ <=> NAD+. ATP + Deamino-NAD+ + Ammonia <=> AMP + Diphosphate + NAD+ (R00189, EC 6.3.1.5). Catalysed by NAD+ synthase: ATM98_09060.
- L-Leucine <=> 4-Methyl-2-oxopentanoate. L-Leucine + 2-Oxoglutarate <=> 4-Methyl-2-oxopentanoate + L-Glutamate (R01090, EC 2.6.1.42). Catalysed by branched-chain amino acid aminotransferase: ATM98_02195.
- Enzyme N6-(dihydrolipoyl)lysine <=> Enzyme N6-(lipoyl)lysine. Enzyme N6-(dihydrolipoyl)lysine + NAD+ <=> Enzyme N6-(lipoyl)lysine + NADH + H+ (R07618, EC 1.8.1.4). Catalysed by dihydrolipoyl dehydrogenase: ATM98_02440.
- D-Fructose 6-phosphate <=> D-Mannose 6-phosphate. D-Mannose 6-phosphate <=> D-Fructose 6-phosphate (R00772, EC 5.3.1.8). Catalysed by mannose-6-phosphate isomerase: ATM98_05080.
- Pyruvate <=> L-Alanine. L-Alanine + 2-Oxoglutarate <=> Pyruvate + L-Glutamate (R00258, EC 2.6.1.2). Catalysed by alanine-synthesizing transaminase: ATM98_05025.
- Anthraniloyl-CoA <=> 2-Methylquinolin-4-ol. Anthraniloyl-CoA + 2 Malonyl-CoA <=> 2-Methylquinolin-4-ol + 3 CO2 + 3 CoA (R12049, EC 2.3.1.-). Catalysed by acyl carrier protein: ATM98_07155, ATM98_08795.
- Indoleglycerol phosphate <=> Indole. Indoleglycerol phosphate <=> Indole + D-Glyceraldehyde 3-phosphate (R02340, EC 4.2.1.20). Catalysed by tryptophan synthase alpha chain: ATM98_03635; tryptophan synthase beta chain: ATM98_00345, ATM98_03640.
- 5,10-Methylenetetrahydrofolate <=> 5-Methyltetrahydrofolate. 5-Methyltetrahydrofolate + NAD+ <=> 5,10-Methylenetetrahydrofolate + NADH + H+ (R07168, EC 1.5.1.54). Catalysed by methylenetetrahydrofolate reductase (NADH): ATM98_05200.
